Phenylalanine metabolism in Pseudomonas aeruginosa
Subsystem of Pseudomonas_aeruginosa_RSW15_SEED_model (liaochen1988/Source_code_for_Pseudomonas_Metabolomics_Paper), a genome-scale metabolic model of Pseudomonas aeruginosa. It holds 9 reactions and 21 genes.
The model file names no subsystems; reactions are grouped by the subsystem or pathway that their identifiers have in BiGG, VMH, KEGG or MetaCyc, so a group may be only a fragment of its pathway.

1. 2-phenylacetamide amidohydrolase, EC 3.5.1.4
   H2O + H+ + 2-Phenylacetamide <=> NH3 + PACT  (cytosol_0)
   Genes: fig|287.6645.peg.1255 or fig|287.6645.peg.1724 or fig|287.6645.peg.1483

2. Phenylacetaldehyde:NAD+ oxidoreductase, EC 1.2.1.39, 1.2.1.5
   H2O + NAD + alpha-Tolualdehyde <=> NADH + H+ + PACT  (cytosol_0)
   Genes: fig|287.6645.peg.959

3. acetaldehyde:NAD+ oxidoreductase (CoA-acetylating), EC 1.2.1.10
   NAD + CoA + Acetaldehyde <=> NADH + Acetyl-CoA + H+  (cytosol_0)
   Genes: fig|287.6645.peg.3621

4. L Phenylalanine tetrahydrobiopterin oxygen oxidoreductase 4 hydroxylating, EC 1.14.16.1
   O2 + L-Phenylalanine + Tetrahydrobiopterin => H2O + L-Tyrosine + Dihydrobiopterin  (cytosol_0)
   Genes: fig|287.6645.peg.4796

5. L phenylalanine carboxy lyase phenylethylamine forming, EC 4.1.1.28, 4.1.1.53
   L-Phenylalanine + H+ => CO2 + Phenethylamine  (cytosol_0)
   Genes: fig|287.6645.peg.1394

6. (S)-3-hydroxyacyl-CoA:NAD+ oxidoreductase, EC 1.1.1.157, 1.1.1.35
   NAD + 4 H+ + (3S)-3-Hydroxyadipyl-CoA <=> NADH + 3-Oxoadipyl-CoA  (cytosol_0)
   Genes: ((fig|287.6645.peg.2131 or fig|287.6645.peg.2975 or fig|287.6645.peg.6101 or fig|287.6645.peg.3897 or fig|287.6645.peg.4010) and unknown gene) or (fig|287.6645.peg.6101 or fig|287.6645.peg.2975 or fig|287.6645.peg.3897 or fig|287.6645.peg.4010 or fig|287.6645.peg.2131)

7. L phenylalanine ammonia lyase trans cinnamate forming, EC 4.3.1.24, 4.3.1.25, 4.3.1.5
   L-Phenylalanine <=> NH3 + (E)-Cinnamate  (cytosol_0)
   Genes: fig|287.6645.peg.5916 or fig|287.6645.peg.5921

8. L-Phenylalanine:2-oxoglutarate aminotransferase, EC 2.6.1.1, 2.6.1.5, 2.6.1.57
   2-Oxoglutarate + L-Phenylalanine <=> L-Glutamate + Phenylpyruvate  (cytosol_0)
   Genes: fig|287.6645.peg.1957 or (fig|287.6645.peg.1938 and fig|287.6645.peg.5219) or fig|287.6645.peg.3000 or (fig|287.6645.peg.1957 or fig|287.6645.peg.4798)

9. Phenylpyruvate:oxygen oxidoreductase (hydroxylating,decarboxylating), EC 1.13.11.27
   O2 + Phenylpyruvate => CO2 + 2-Hydroxyphenylacetate  (cytosol_0)
   Genes: (fig|287.6645.peg.4803 or fig|287.6645.peg.265) or (fig|287.6645.peg.265 or fig|287.6645.peg.4803)

Genes: fig|287.6645.peg.1255, fig|287.6645.peg.1724, fig|287.6645.peg.1483, fig|287.6645.peg.3621, fig|287.6645.peg.4803, fig|287.6645.peg.265, fig|287.6645.peg.4796, fig|287.6645.peg.1394, fig|287.6645.peg.2131, fig|287.6645.peg.2975, fig|287.6645.peg.6101, fig|287.6645.peg.3897, fig|287.6645.peg.4010, fig|287.6645.peg.959, fig|287.6645.peg.5916, fig|287.6645.peg.5921, fig|287.6645.peg.1957, fig|287.6645.peg.1938, fig|287.6645.peg.5219, fig|287.6645.peg.3000, fig|287.6645.peg.4798